# Cardiolipin Biosynthesis CL(18:2(9Z,12Z)/20:4(8Z,11Z,14Z,17Z)/20:4(8Z,11Z,14Z,17Z)/22:1(13Z)) (SMP0099827, PW100850)

Organism: Drosophila melanogaster
Category: Metabolite Pathway / Metabolic

## Summary
Cardiolipin (CL) is an important component of the inner mitochondrial membrane where it constitutes about 20% of the total lipid composition. It is essential for the optimal function of numerous enzymes that are involved in mitochondrial energy metabolism (Wikipedia). Cardiolipin biosynthesis occurs mainly in the mitochondria, but there also exists an alternative synthesis route for CDP-diacylglycerol that takes place in the endoplasmic reticulum. This second route may supplement this pathway. All membrane-localized enzymes are coloured dark green in the image. First, dihydroxyacetone phosphate (or glycerone phosphate) from glycolysis is used by the cytosolic enzyme glycerol-3-phosphate dehydrogenase [NAD(+)] to synthesize sn-glycerol 3-phosphate. Second, the mitochondrial outer membrane enzyme glycerol-3-phosphate acyltransferase esterifies an acyl-group to the sn-1 position of sn-glycerol 3-phosphate to form 1-acyl-sn-glycerol 3-phosphate (lysophosphatidic acid or LPA). Third, the enzyme 1-acyl-sn-glycerol-3-phosphate acyltransferase converts LPA into phosphatidic acid (PA or 1,2-diacyl-sn-glycerol 3-phosphate) by esterifying an acyl-group to the sn-2 position of the glycerol backbone. PA is then transferred to the inner mitochondrial membrane to continue cardiolipin synthesis. Fourth, magnesium-dependent phosphatidate cytidylyltransferase catalyzes the conversion of PA into CDP-diacylglycerol. Fifth, CDP-diacylglycerol--glycerol-3-phosphate 3-phosphatidyltransferase synthesizes phosphatidylglycerophosphate (PGP). Sixth, phosphatidylglycerophosphatase and protein-tyrosine phosphatase dephosphorylates PGP to form phosphatidylglycerol (PG). Last, cardiolipin synthase catalyzes the synthesis of cardiolipin by transferring a phosphatidyl group from a second CDP-diacylglycerol to PG. It requires a divalent metal cation cofactor.

## Proteins
Phosphatidate cytidylyltransferase (CdsA-RA, B6IDT4); BcDNA.GH07066 (mino, Q9Y137); 1-acyl-sn-glycerol-3-phosphate acyltransferase (Agpat1, Q9VYJ4); Glycerol-3-phosphate dehydrogenase [NAD(+)], cytoplasmic (Gpdh, Q9VML0); CDP-diacylglycerol--glycerol-3-phosphate 3-phosphatidyltransferase (PL D, Q9VE36); Phosphatidylglycerophosphatase and protein-tyrosine phosphatase 1 (PTPMT1, Q9VCI6); Probable cardiolipin synthase (CMP-forming) (CLS, Q9VBN4)

## Metabolites
CDP-DG(18:2(9Z,12Z)/20:4(8Z,11Z,14Z,17Z)); CDP-DG(20:4(8Z,11Z,14Z,17Z)/22:1(13Z)); CL(18:2(9Z,12Z)/20:4(8Z,11Z,14Z,17Z)/20:4(8Z,11Z,14Z,17Z)/22:1(13Z)); Coenzyme A; Cytidine monophosphate; Cytidine triphosphate; Dihydroxyacetone phosphate; Eicosatetraenoyl-CoA; Glycerol 3-phosphate; Hydrogen Ion; LPA(18:2(9Z,12Z)/0:0); Linoleoyl-CoA; NAD; NADH; PA(18:2(9Z,12Z)/20:4(8Z,11Z,14Z,17Z)); PG(18:2(9Z,12Z)/20:4(8Z,11Z,14Z,17Z)); PGP(18:2(9Z,12Z)/20:4(8Z,11Z,14Z,17Z)); Phosphate; Pyrophosphate; Water

## Steps
1. NADH + Dihydroxyacetone phosphate + Hydrogen Ion => NAD + Glycerol 3-phosphate; enzyme: Glycerol-3-phosphate dehydrogenase [NAD(+)], cytoplasmic (Gpdh)
2. Linoleoyl-CoA + Glycerol 3-phosphate => Coenzyme A + LPA(18:2(9Z,12Z)/0:0); enzyme: BcDNA.GH07066 (mino)
3. LPA(18:2(9Z,12Z)/0:0) + Eicosatetraenoyl-CoA => Coenzyme A + PA(18:2(9Z,12Z)/20:4(8Z,11Z,14Z,17Z)); enzyme: 1-acyl-sn-glycerol-3-phosphate acyltransferase (Agpat1)
4. Transport: PA(18:2(9Z,12Z)/20:4(8Z,11Z,14Z,17Z)) [Mitochondrial Outer Membrane] => PA(18:2(9Z,12Z)/20:4(8Z,11Z,14Z,17Z)) [Mitochondrial Inner Membrane]
5. Cytidine triphosphate + PA(18:2(9Z,12Z)/20:4(8Z,11Z,14Z,17Z)) => CDP-DG(18:2(9Z,12Z)/20:4(8Z,11Z,14Z,17Z)) + Pyrophosphate; enzyme: Phosphatidate cytidylyltransferase (CdsA-RA); EC 2.7.7.41
6. CDP-DG(18:2(9Z,12Z)/20:4(8Z,11Z,14Z,17Z)) + Glycerol 3-phosphate => Cytidine monophosphate + PGP(18:2(9Z,12Z)/20:4(8Z,11Z,14Z,17Z)); enzyme: CDP-diacylglycerol--glycerol-3-phosphate 3-phosphatidyltransferase (PL D); EC 2.7.8.5
7. Water + PGP(18:2(9Z,12Z)/20:4(8Z,11Z,14Z,17Z)) => PG(18:2(9Z,12Z)/20:4(8Z,11Z,14Z,17Z)) + Phosphate; enzyme: Phosphatidylglycerophosphatase and protein-tyrosine phosphatase 1 (PTPMT1)
8. CDP-DG(20:4(8Z,11Z,14Z,17Z)/22:1(13Z)) + PG(18:2(9Z,12Z)/20:4(8Z,11Z,14Z,17Z)) => Cytidine monophosphate + CL(18:2(9Z,12Z)/20:4(8Z,11Z,14Z,17Z)/20:4(8Z,11Z,14Z,17Z)/22:1(13Z)); enzyme: Probable cardiolipin synthase (CMP-forming) (CLS)

## Linked pathways
Glycolysis via Dihydroxyacetone phosphate

## References
PMID 21676256, PMID 22409430, PMID 21985965, PMID 10731132, PMID 12537568, PMID 12537572